Escherichia coli 042 (maitevs/proyecto_redes): Methylglyoxal Metabolism
Organism: Escherichia coli 042
4 reactions and 8 genes.
The model file names no subsystems; reactions are grouped by the subsystem or pathway that their identifiers have in BiGG, VMH, KEGG or MetaCyc, so a group may be only a fragment of its pathway.

reaction | equation | compartment | EC | gene rule | PMID
MGSA: Methylglyoxal Synthase | Dihydroxyacetone phosphate => Methylglyoxal + phosphate | cytosol | 4.2.3.3 | WP_000424181.1 or EC042_RS05490 | -
LGTHL: Lactoylglutathione Lyase | Reduced glutathione + Methylglyoxal => (R)-S-lactoylglutathionate(1-) | cytosol | 4.4.1.5 | WP_001237796.1 or EC042_RS09655 | -
GLYOX: Hydroxyacylglutathione Hydrolase | H2O + (R)-S-lactoylglutathionate(1-) => Reduced glutathione + H+ + D-lactate | cytosol | 3.1.2.6 | EC042_RS01110 or WP_001052736.1 | -
LCARR: Lacaldehyde reductase (R-propane-1,2-diol forming) | H+ + (R)-lactaldehyde + NADH <=> (R)-propane-1,2-diol + NAD+ | cytosol | 1.1.1.77 | EC042_RS16015 or WP_000013578.1 | -